AGORA2 Sarcina nov ERR2221248: Vitamin B6 metabolism
Organism: Sarcina nov ERR2221248
5 reactions and 2 genes.

- D-Erythrose 4-phosphate + H2O + NAD+ ⇌ 4-Phospho-D-erythronate + 2 H+ + NADH in the cytosol. Erythrose 4-phosphate dehydrogenase (EC 1.2.1.72), encoded by ERR2221248.contigs.RAST.CDS.687. MetaNetX MNXR1822.
- Glyceraldehyde 3-phosphate + L-glutamine + D-ribulose 5-phosphate(2-) → L-glutamate + 3 H2O + H+ + phosphate + Pyridoxal 5-phosphate in the cytosol. Pyridoxine biosynthesis glutamine amidotransferase (EC 2.4.2.-), no gene assigned. MetaNetX MNXR79873.
- ATP + Pyridoxamine → ADP + H+ + Pyridoxamine 5-phosphate in the cytosol. Pyridoxamine Kinase (EC 2.7.1.35), encoded by ERR2221248.contigs.RAST.CDS.891. Rhea 25107; KEGG R02493; MetaNetX MNXR103357.
- ATP + Pyridoxal → ADP + H+ + Pyridoxal 5-phosphate in the cytosol. Pyridoxal Kinase (EC 2.7.1.35), encoded by ERR2221248.contigs.RAST.CDS.891. Rhea 10227; KEGG R00174; MetaNetX MNXR103361.
- ATP + Pyridoxine → ADP + H+ + Pyridoxine 5-phosphate in the cytosol. Pyridoxine Kinase (EC 2.7.1.35), encoded by ERR2221248.contigs.RAST.CDS.891. Rhea 25111; KEGG R01909; MetaNetX MNXR103362.